Klebsiella (TobyL98/RP2_gutFBA): Phenylalanine metabolism
Organism: Klebsiella pneumoniae subsp. pneumoniae MGH 78578
24 reactions and 32 genes.

1. 3-hydroxycinnamate hydroxylase (3HCINNMH), EC 1.14.13.127
   H+ + NADH + O2 + 3-hydroxycinnamic acid -> H2O + NAD+ + 2,3-dihydroxicinnamic acid  (cytosol)
   Genes: 272620.3.peg.2134

2. 2,3-dihydroxycinnamate 1,2-dioxygenase (DHCINDO), EC 1.13.11.16
   O2 + 2,3-dihydroxicinnamic acid -> H+ + 2-hydroxy-6-ketononatrienedioate  (cytosol)
   Genes: 272620.3.peg.2133

3. 2-hydroxy-6-ketononotrienedioate hydrolase (HKNTDH), EC 3.7.1.14
   H2O + 2-hydroxy-6-ketononatrienedioate -> H+ + Fumarate + 2-Oxopent-4-enoate  (cytosol)
   Genes: 272620.3.peg.2132

4. 2-oxopent-4-enoate hydratase (OP4ENH), EC 4.2.1.80
   H2O + 2-Oxopent-4-enoate -> 4-Hydroxy-2-oxopentanoate  (cytosol)
   Genes: 272620.3.peg.2131

5. 4-hydroxy-2-oxopentanoate aldolase (HOPNTAL), EC 4.1.2, 4.1.2.n4, 4.1.3.39
   4-Hydroxy-2-oxopentanoate -> pyruvate + acetaldehyde  (cytosol)
   Genes: 272620.3.peg.2129

6. 3-(3-hydroxy-phenyl)propionate hydroxylase (3HPPPNH), EC 1.14.13.127
   H+ + NADH + O2 + 3-(3-hydroxy-phenyl)propionate -> H2O + NAD+ + 3-(2,3-Dihydroxyphenyl)propanoate  (cytosol)
   Genes: 272620.3.peg.2134

7. 2,3-dihydroxypheylpropionate 1,2-dioxygenase (HPPPNDO), EC 1.13.11.16
   O2 + 3-(2,3-Dihydroxyphenyl)propanoate -> H+ + 2-Hydroxy-6-oxonona-2,4-diene-1,9-dioate  (cytosol)
   Genes: 272620.3.peg.2133

8. 2-hydroxy-6-ketonona-2,4-dienedioic acid hydrolase (HKNDDH), EC 3.7.1.14
   H2O + 2-Hydroxy-6-oxonona-2,4-diene-1,9-dioate -> H+ + Succinate + 2-Oxopent-4-enoate  (cytosol)
   Genes: 272620.3.peg.2132

9. L-Arogenate hydro-lyase (AROH), EC 4.2.1.51, 4.2.1.91
   H+ + L-Arogenate -> H2O + CO2 + L-phenylalanine  (cytosol)
   Genes: 272620.9.peg.3000

10. phenylalanine transaminase (PHETA1), EC 2.6.1.1, 2.6.1.5, 2.6.1.57
   2-Oxoglutarate + L-phenylalanine <-> L-glutamate(1-) + keto-phenylpyruvate  (cytosol)
   Genes: 272620.3.peg.1384 or 272620.3.peg.2485 or 272620.3.peg.4459 or 272620.3.peg.972

11. Phenylpyruvate:oxygen oxidoreductase (hydroxylating,decarboxylating) (PPOR), EC 1.13.11.27
   O2 + keto-phenylpyruvate -> 2-Hydroxyphenylacetate + CO2  (cytosol)
   Genes: 272620.3.peg.2142

12. 3-deoxy-D-arabino-heptulosonate 7-phosphate synthetase (DDPA), EC 2.5.1.54
   H2O + Phosphoenolpyruvate + D-Erythrose 4-phosphate -> phosphate + 2-Dehydro-3-deoxy-D-arabino-heptonate 7-phosphate  (cytosol)
   Genes: 272620.3.peg.2178 or 272620.3.peg.2928 or 272620.3.peg.767

13. 3-dehydroquinate synthase (DHQS), EC 4.2.3.4
   2-Dehydro-3-deoxy-D-arabino-heptonate 7-phosphate -> phosphate + 3-Dehydroquinate  (cytosol)
   Genes: 272620.3.peg.3802

14. 3-dehydroquinate dehydratase, irreversible (DHQTi), EC 4.2.1.10
   3-Dehydroquinate -> H2O + 3-Dehydroshikimate  (cytosol)
   Genes: 272620.3.peg.3707 or 272620.3.peg.73

15. shikimate dehydrogenase (SHK3Dr), EC 1.1.1.25, 1.1.1.282
   H+ + NADPH + 3-Dehydroshikimate <-> NADP+ + Shikimate  (cytosol)
   Genes: 272620.3.peg.2140 or 272620.3.peg.3721 or 272620.3.peg.391 or 272620.3.peg.4419 or 272620.3.peg.75

16. shikimate kinase (SHKK), EC 2.7.1.71
   ATP + Shikimate -> H+ + ADP + Shikimate 5-phosphate  (cytosol)
   Genes: 272620.9.peg.335 or 272620.9.peg.3820

17. 3-phosphoshikimate 1-carboxyvinyltransferase (PSCVT), EC 2.5.1.19
   Phosphoenolpyruvate + Shikimate 5-phosphate <-> phosphate + 5-O-(1-Carboxyvinyl)-3-phosphoshikimate  (cytosol)
   Genes: 272620.9.peg.964

18. chorismate synthase (CHORS), EC 4.2.3.5
   5-O-(1-Carboxyvinyl)-3-phosphoshikimate -> phosphate + chorismate  (cytosol)
   Genes: 272620.9.peg.2742

19. chorismate mutase (CHORM), EC 5.4.99.5
   chorismate -> Prephenate  (cytosol)
   Genes: 272620.3.peg.2925 or 272620.3.peg.2927

20. L-arogenate:2-oxoglutarate aminotransferase (LARGNAT)
   L-Arogenate + Oxaloacetate <-> L-aspartate(1-) + Prephenate  (cytosol)
   Genes: 272620.9.peg.1397 or 272620.9.peg.4487

21. prephenate dehydratase (PPNDH), EC 4.2.1.51, 4.2.1.91
   H+ + Prephenate -> H2O + CO2 + keto-phenylpyruvate  (cytosol)
   Genes: 272620.3.peg.2925 or 272620.9.peg.3000

22. Melilotate 3-monooxygenase (MELTOX)
   H+ + NADH + O2 + Melilotate -> H2O + NAD+ + 3-(2,3-Dihydroxyphenyl)propanoate  (cytosol)
   Genes: 272620.3.peg.2134

23. Quinate:pyrroloquinoline-quinone 5-oxidoreductase (QUIDH), EC 1.1.5.8, 1.1.99.25
   Pyrroloquinoline-quinone + Quinate -> 3-Dehydroquinate + Reduced pyrroloquinoline-quinone  (cytosol)
   Genes: 272620.3.peg.1964

24. Phenylacetaldehyde:NAD+ oxidoreductase Phenylalanine metabolism / Styrene degradation EC:1.2.1.5 EC:1.2.1.39 (r0545)
   H2O + NAD+ + phenylacetaldehyde -> 2 H+ + NADH + phenylacetate  (cytosol)
   Genes: 272620.3.peg.1457

Genes: 272620.3.peg.2134, 272620.9.peg.3000, 272620.3.peg.2925, 272620.3.peg.2927, 272620.9.peg.2742, 272620.3.peg.2178, 272620.3.peg.2928, 272620.3.peg.767, 272620.3.peg.2133, 272620.3.peg.3802, 272620.3.peg.3707, 272620.3.peg.73, 272620.3.peg.2132, 272620.3.peg.2129, 272620.9.peg.1397, 272620.9.peg.4487, 272620.3.peg.2131, 272620.3.peg.1384, 272620.3.peg.2485, 272620.3.peg.4459, 272620.3.peg.972, 272620.3.peg.2142, 272620.9.peg.964, 272620.3.peg.1964, 272620.3.peg.2140, 272620.3.peg.3721, 272620.3.peg.391, 272620.3.peg.4419, 272620.3.peg.75, 272620.9.peg.335, 272620.9.peg.3820, 272620.3.peg.1457